1241616.6 (emmamglass/PATHGENN): staphyloxanthin biosynthesis
Organism: Staphylococcus aureus subsp. aureus DSM 20231
3 reactions and 1 gene.
The model file names no subsystems; reactions are grouped by the subsystem or pathway that their identifiers have in BiGG, VMH, KEGG or MetaCyc, so a group may be only a fragment of its pathway.
Identifiers like sau:SA2348 are KEGG genes, often of other species, which seem to stand in for this genome's matching genes.

1. 4,4'-Diapophytoene:Fad Oxidoreductase (rxn16593_c), EC 1.3.8.2
   FADH2 + 4,4'-Diaponeurosporene -> (6E,8E,10E,12E,14E,16E,18E)-2,6,10,15,19,23-hexamethyltetracosa-2,6,8,10,12,14,16,18,22-nonaene + FAD  (cytosol)
   Genes: sau:SA2348

2. 4,4'-Diapophytoene:Fad Oxidoreductase (rxn16592_c), EC 1.3.8.2
   (6E,8E,10E,12E,14E,16E,18E)-2,6,10,15,19,23-hexamethyltetracosa-2,6,8,10,12,14,16,18,22-nonaene + FADH2 -> FAD + (6E,8E,10E,12E,14E,18E)-2,6,10,15,19,23-hexamethyltetracosa-2,6,8,10,12,14,18,22-octaene  (cytosol)
   Genes: sau:SA2348

3. 4,4'-Diapophytoene:Fad Oxidoreductase (rxn16565_c), EC 1.3.8.2
   (6E,8E,10E,12E,14E,18E)-2,6,10,15,19,23-hexamethyltetracosa-2,6,8,10,12,14,18,22-octaene + FADH2 -> Dehydrosqualene + FAD  (cytosol)
   Genes: sau:SA2348